output (mishakula-group/BioEMMA_article): L-threonine degradation I
Organism: an organism or community that the file does not name
9 reactions and 11 genes.

1. L-serine ammonia-lyase, EC 4.3.1.19
   L-Serine => Pyruvate + NH3  (cytosol)
   Genes: BJKHBEAE_01923

2. ATP:acetate phosphotransferase, EC 2.7.2.1
   ATP + Acetate <=> ADP + Acetylphosphate  (cytosol)
   Genes: BJKHBEAE_00140 or BJKHBEAE_01008 or BJKHBEAE_01246 or BJKHBEAE_01247 or BJKHBEAE_01921

3. L-threonine ammonia-lyase (2-oxobutanoate-forming), EC 4.3.1.19
   L-Threonine => NH3 + 2-Oxobutyrate  (cytosol)
   Genes: BJKHBEAE_01923 or BJKHBEAE_03048

4. propanoyl-CoA:formate C-propanoyltransferase, EC 2.3.1.-, 2.3.1.54
   CoA + 2-Oxobutyrate => Formate + Propionyl-CoA  (cytosol)
   Genes: BJKHBEAE_00500 or BJKHBEAE_01920

5. propanoyl-CoA:phosphate propanoyltransferase, EC 2.3.1.222
   Phosphate + Propionyl-CoA <=> CoA + Propionyl phosphate  (cytosol)
   Genes: BJKHBEAE_01007 or BJKHBEAE_01249

6. ATP:propanoate phosphotransferase, EC 2.7.2.15, 2.7.2.1
   ATP + Propionate <=> ADP + Propionyl phosphate  (cytosol)
   Genes: BJKHBEAE_00140 or BJKHBEAE_01008 or BJKHBEAE_01246 or BJKHBEAE_01247 or BJKHBEAE_01921

7. ATP:butanoate 1-phosphotransferase, EC 2.7.2.7, 2.7.2.1, 2.7.2.15, 2.7.2.14
   ATP + Butyrate <=> ADP + Butanoylphosphate  (cytosol)
   Genes: BJKHBEAE_01246 or BJKHBEAE_01247

8. ATP:branched-chain-fatty-acid 1-phosphotransferase, EC 2.7.2.7, 2.7.2.1, 2.7.2.15, 2.7.2.14
   H+ + ATP + Isobutyrate <=> ADP + 2-Methylpropionyl phosphate  (cytosol)
   Genes: BJKHBEAE_01246 or BJKHBEAE_01247

9. 2-iminopropanoate deaminase, EC 3.5.99.10
   H2O + 2-iminiopropanoate => Pyruvate + NH3  (cytosol)